Path2Models BMID000000142435: Ascorbate and aldarate metabolism
Organism: Serratia marcescens FGI94
9 reactions and 9 genes.
The model assigns no subsystems; reactions are grouped by the KEGG pathway of their KEGG reaction, so a group may be only a fragment of its pathway. Arrows are two-way because the pipeline did not curate directions.

reaction | equation | compartment | EC | gene rule | PMID
L-ribulose-5-phosphate 4-epimerase | D-xylulose 5-phosphate(2-) <-> L-ribulose 5-phosphate(2-) | intracellular | 5.1.3.4 | D781_2393 | -
UDP-glucose:NAD+ 6-oxidoreductase | H2O + UDP-D-glucose(2-) + 2 NAD(+) <-> 3 H(+) + 2 NADH(2-) + UDP-alpha-D-glucuronate(3-) | intracellular | 1.1.1.22 | D781_2451 | -
R07671 | ascorbate + Protein N(pi)-phospho-L-histidine <-> Protein histidine + L-ascorbate-6-phosphate | intracellular | 2.7.1.69 | D781_3111 or D781_3112 or D781_3113 | -
R03277 | pyruvate + 2-hydroxy-3-oxopropanoate <-> 2-dehydro-3-deoxy-D-glucarate(2-) | intracellular | 4.1.2.20 | D781_0748 | -
D-glucarate hydro-lyase | H2O + 2-dehydro-3-deoxy-D-glucarate(2-) <-> D-glucarate | intracellular | 4.2.1.40 | D781_0747 | -
D-Glucarate hydro-lyase | H2O + 5-dehydro-4-deoxy-D-glucarate(2-) <-> D-glucarate | intracellular | 4.2.1.40 | D781_0747 | -
5-Dehydro-4-deoxy-D-glucarate tartronate-semialdehyde-lyase | pyruvate + 2-hydroxy-3-oxopropanoate <-> 5-dehydro-4-deoxy-D-glucarate(2-) | intracellular | 4.1.2.20 | D781_0748 | -
galactarate hydro-lyase (5-dehydro-4-deoxy-D-glucarate-forming) | H2O + 5-dehydro-4-deoxy-D-glucarate(2-) <-> D-galactarate | intracellular | 4.2.1.42 | D781_0744 | -
L-Gulono-1,4-lactone lactonohydrolase | H2O + L-gulono-1,4-lactone <-> H(+) + L-gulonate | intracellular | 3.1.1.17, 3.1.1.25 | D781_1530 | -

Genes: D781_2393, D781_2451, D781_3111, D781_3112, D781_3113, D781_0748, D781_0747, D781_0744, D781_1530